A KEGG organism pathway
Organism: Candidatus Nitrotoga arctica (Prokaryotes > Bacteria > Betaproteobacteria > Nitrotoga) (part 2 of 2)
The steps and any description are KEGG's general ones. This genome's genes are matched to them by orthology.

## Further reactions
3,4-Dihydroxy-L-phenylalanine <=> 4,5-seco-Dopa. 3,4-Dihydroxy-L-phenylalanine + Oxygen <=> 4,5-seco-Dopa (R08836, EC 1.13.11.-). Catalysed by 4,5-DOPA dioxygenase extradiol: ygiD (NTG6680_2098).
D-Fructose 6-phosphate <=> D-Mannose 6-phosphate. D-Mannose 6-phosphate <=> D-Fructose 6-phosphate (R00772, EC 5.3.1.8). Catalysed by mannose-1-phosphate guanylyltransferase / mannose-6-phosphate isomerase: cpsB (NTG6680_2780).
D-Mannose 6-phosphate <=> D-Mannose 1-phosphate (R01818, EC 5.4.2.8). Catalysed by phosphomannomutase / phosphoglucomutase: pgm (NTG6680_0948).
D-Mannose 1-phosphate <=> GDP-mannose. GTP + D-Mannose 1-phosphate <=> Diphosphate + GDP-mannose (R00885, EC 2.7.7.13). Catalysed by mannose-1-phosphate guanylyltransferase / mannose-6-phosphate isomerase: cpsB.
Anthraniloyl-CoA <=> 2-Methylquinolin-4-ol. Anthraniloyl-CoA + 2 Malonyl-CoA <=> 2-Methylquinolin-4-ol + 3 CO2 + 3 CoA (R12049, EC 2.3.1.-). Catalysed by acyl carrier protein: NTG6680_0254, acpP (NTG6680_2857).
Indoleglycerol phosphate <=> Indole. Indoleglycerol phosphate <=> Indole + D-Glyceraldehyde 3-phosphate (R02340, EC 4.2.1.20). Catalysed by tryptophan synthase alpha chain: trpA; tryptophan synthase beta chain: trpB.
L-Methionine <=> S-Adenosyl-L-methionine. Orthophosphate + Diphosphate + S-Adenosyl-L-methionine <=> ATP + L-Methionine + H2O (R00177, EC 2.5.1.6). Catalysed by S-adenosylmethionine synthetase: metK (NTG6680_3156).
Chorismate <=> Prephenate (R01715, EC 5.4.99.5). Catalysed by chorismate mutase / prephenate dehydratase: pheA (NTG6680_2183).
Prephenate <=> Phenylpyruvate. Prephenate <=> Phenylpyruvate + H2O + CO2 (R01373, EC 4.2.1.51). Catalysed by chorismate mutase / prephenate dehydratase: pheA.
Phenylpyruvate <=> L-Phenylalanine. L-Phenylalanine + 2-Oxoglutarate <=> Phenylpyruvate + L-Glutamate (R00694, EC 2.6.1.1, 2.6.1.9). Catalysed by aspartate aminotransferase: aatA (NTG6680_1884); histidinol-phosphate aminotransferase: hisC.
L-Arogenate <=> L-Phenylalanine. L-Arogenate <=> L-Phenylalanine + H2O + CO2 (R00691, EC 4.2.1.51). Catalysed by chorismate mutase / prephenate dehydratase: pheA.
L-Glutamate + L-Cysteine => gamma-L-Glutamyl-L-cysteine. ATP + L-Glutamate + L-Cysteine <=> ADP + Orthophosphate + gamma-L-Glutamyl-L-cysteine (R00894, EC 6.3.2.2). Catalysed by glutamate---cysteine ligase: NTG6680_2007.
L-Histidine => Hercynine. L-Histidine + 3 S-Adenosyl-L-methionine + H+ <=> Hercynine + 3 S-Adenosyl-L-homocysteine (R01169, EC 2.1.1.44). Catalysed by L-histidine Nalpha-methyltransferase: NTG6680_1584.
trans,trans-Farnesyl diphosphate <=> di-trans,poly-cis-Undecaprenyl diphosphate. trans,trans-Farnesyl diphosphate + 8 Isopentenyl diphosphate <=> di-trans,poly-cis-Undecaprenyl diphosphate + 8 Diphosphate (R06447, EC 2.5.1.31). Catalysed by undecaprenyl diphosphate synthase: uppS (NTG6680_1509).
trans,trans-Farnesyl diphosphate <=> all-trans-Octaprenyl diphosphate. trans,trans-Farnesyl diphosphate + 5 Isopentenyl diphosphate <=> all-trans-Octaprenyl diphosphate + 5 Diphosphate (R09248, EC 2.5.1.90). Catalysed by octaprenyl-diphosphate synthase: ispB (NTG6680_1427).
S-Farnesyl protein <=> Protein C-terminal S-farnesyl-L-cysteine. S-Farnesyl protein + H2O <=> Protein C-terminal S-farnesyl-L-cysteine + Peptide (R09845, EC 3.4.24.84). Catalysed by STE24 endopeptidase: NTG6680_2492.
Acyl-carrier protein + Malonyl-CoA <=> Malonyl-[acyl-carrier protein]. Malonyl-CoA + Acyl-carrier protein <=> CoA + Malonyl-[acyl-carrier protein] (R01626, EC 2.3.1.39). Catalysed by [acyl-carrier-protein] S-malonyltransferase: fabD (NTG6680_2522).
Acetyl-CoA <=> Malonyl-CoA. ATP + Acetyl-CoA + HCO3- <=> ADP + Orthophosphate + Malonyl-CoA (R00742, EC 6.4.1.2). Catalysed by acetyl-CoA carboxylase, biotin carboxylase subunit: accC (NTG6680_0105); acetyl-CoA carboxylase carboxyl transferase subunit alpha: accA (NTG6680_1671); acetyl-CoA carboxylase carboxyl transferase subunit beta: accD (NTG6680_0683); acetyl-CoA carboxylase biotin carboxyl carrier protein: accB (NTG6680_0104).
Acetate <=> Acetyl-CoA. ATP + Acetate + CoA <=> AMP + Diphosphate + Acetyl-CoA (R00235, EC 6.2.1.1). Catalysed by acetyl-CoA synthetase: acs (NTG6680_1957).
Propanoyl-CoA + Acetyl-CoA <=> 2-Methylacetoacetyl-CoA. Propanoyl-CoA + Acetyl-CoA <=> CoA + 2-Methylacetoacetyl-CoA (R00927, EC 2.3.1.16). Catalysed by acetyl-CoA acyltransferase: paaJ.
Malonyl-CoA <=> Dodecanoyl-[acyl-carrier protein]. Malonyl-CoA + Acetyl-CoA <=> Dodecanoyl-[acyl-carrier protein] (R11671). Catalysed by 3-oxoacyl-[acyl-carrier protein] reductase: fabG (NTG6680_2523); enoyl-[acyl-carrier protein] reductase I: fabI (NTG6680_1458); [acyl-carrier-protein] S-malonyltransferase: fabD.
L-Aspartate <=> Oxaloacetate. L-Aspartate + 2-Oxoglutarate <=> Oxaloacetate + L-Glutamate (R00355, EC 2.6.1.1). Catalysed by aspartate aminotransferase: aatA.
Pyruvate <=> Phosphoenolpyruvate. ATP + Pyruvate + H2O <=> AMP + Phosphoenolpyruvate + Orthophosphate (R00199, EC 2.7.9.2). Catalysed by pyruvate, water dikinase: ppsA (NTG6680_1494).
Pyruvate <=> Phosphoenolpyruvate. ATP + Pyruvate <=> ADP + Phosphoenolpyruvate (R00200, EC 2.7.1.40). Catalysed by pyruvate kinase: NTG6680_0049, pykA (NTG6680_0097).
Pyruvate <=> Acetyl-CoA. Pyruvate + CoA + NAD+ <=> Acetyl-CoA + CO2 + NADH + H+ (R00209, EC 1.2.1.104). Catalysed by pyruvate dehydrogenase E1 component: aceE (NTG6680_0199); dihydrolipoyl dehydrogenase: odhL, NTG6680_2694; pyruvate dehydrogenase E2 component (dihydrolipoyllysine-residue acetyltransferase): NTG6680_0198.
4-Coumarate <=> 4-Hydroxystyrene. 4-Coumarate <=> 4-Hydroxystyrene + CO2 (R02952, EC 4.1.1.102). Catalysed by flavin prenyltransferase: ubiX.
L-Tyrosine <=> 3-(4-Hydroxyphenyl)pyruvate. L-Tyrosine + 2-Oxoglutarate <=> 3-(4-Hydroxyphenyl)pyruvate + L-Glutamate (R00734, EC 2.6.1.1, 2.6.1.9). Catalysed by aspartate aminotransferase: aatA; histidinol-phosphate aminotransferase: hisC.
Dimethylallyl diphosphate <=> tRNA containing 6-isopentenyladenosine. Dimethylallyl diphosphate + tRNA adenine <=> Diphosphate + tRNA containing 6-isopentenyladenosine (R01122, EC 2.5.1.75). Catalysed by tRNA dimethylallyltransferase: miaA (NTG6680_2192).
Dimethylallyl diphosphate <=> 1-Hydroxy-2-methyl-2-butenyl 4-diphosphate. Dimethylallyl diphosphate + 2 Oxidized ferredoxin + H2O <=> 1-Hydroxy-2-methyl-2-butenyl 4-diphosphate + 2 Reduced ferredoxin + 2 H+ (R08210, EC 1.17.7.4). Catalysed by 4-hydroxy-3-methylbut-2-en-1-yl diphosphate reductase: ispH.
Menaquinone <=> Menaquinol. Menaquinone + H+ + NADH <=> Menaquinol + NAD+ (R02964, EC 1.6.5.2). Catalysed by NAD(P)H dehydrogenase (quinone): NTG6680_2265.
Phylloquinol <=> Phylloquinone. Phylloquinone + NADH + H+ <=> Phylloquinol + NAD+ (R03816, EC 1.6.5.2). Catalysed by NAD(P)H dehydrogenase (quinone): NTG6680_2265.
L-Valine <=> 3-Methyl-2-oxobutanoic acid. L-Valine + Pyruvate <=> 3-Methyl-2-oxobutanoic acid + L-Alanine (R01215, EC 2.6.1.66). Catalysed by alanine-synthesizing transaminase: alaA (NTG6680_0371).
2-Oxoglutarate <=> Succinyl-CoA. 2-Oxoglutarate + CoA + NAD+ <=> Succinyl-CoA + CO2 + NADH + H+ (R08549, EC 1.2.1.105). Catalysed by 2-oxoglutarate dehydrogenase E1 component: sucA (NTG6680_2396); dihydrolipoyl dehydrogenase: odhL, NTG6680_2694; 2-oxoglutarate dehydrogenase E2 component (dihydrolipoamide succinyltransferase): sucB (NTG6680_2395).
L-Glutamate <=> 2-Oxoglutarate. 2 L-Glutamate + NADP+ <=> L-Glutamine + 2-Oxoglutarate + NADPH + H+ (R00114, EC 1.4.1.13). Catalysed by glutamate synthase (NADPH) large chain: gltB (NTG6680_0630); glutamate synthase (NADPH) small chain: gltD (NTG6680_0629).
L-Glutamate <=> L-Glutamyl 5-phosphate. ATP + L-Glutamate <=> ADP + L-Glutamyl 5-phosphate (R00239, EC 2.7.2.11). Catalysed by glutamate 5-kinase: proB (NTG6680_0616).
L-Glutamate <=> N-Acetyl-L-glutamate. Acetyl-CoA + L-Glutamate <=> CoA + N-Acetyl-L-glutamate (R00259, EC 2.3.1.1). Catalysed by glutamate N-acetyltransferase / amino-acid N-acetyltransferase: argJ (NTG6680_0142); amino-acid N-acetyltransferase: argA (NTG6680_3101).
N-Acetyl-L-glutamate <=> N-Acetyl-L-glutamate 5-phosphate. ATP + N-Acetyl-L-glutamate <=> ADP + N-Acetyl-L-glutamate 5-phosphate (R02649, EC 2.7.2.8). Catalysed by acetylglutamate kinase: argB (NTG6680_2327).
Uroporphyrinogen I <=> Coproporphyrinogen I. Uroporphyrinogen I <=> Coproporphyrinogen I + 4 CO2 (R04972, EC 4.1.1.37). Catalysed by uroporphyrinogen decarboxylase: hemE.
Heme <=> Biliverdin-IX-delta. Heme + 3 Reduced acceptor + 3 Oxygen <=> Biliverdin-IX-delta + CO + Fe2+ + 3 Acceptor + 3 H2O (R11816, EC 1.14.99.58). Catalysed by heme oxygenase (biliverdin-IX-beta and delta-forming): NTG6680_2266.
3-Phospho-D-glycerate <=> 3-Phospho-D-glyceroyl phosphate. ATP + 3-Phospho-D-glycerate <=> ADP + 3-Phospho-D-glyceroyl phosphate (R01512, EC 2.7.2.3). Catalysed by phosphoglycerate kinase: pgk (NTG6680_0098).
3-Phospho-D-glycerate <=> 3-Phosphonooxypyruvate. 3-Phospho-D-glycerate + NAD+ <=> 3-Phosphonooxypyruvate + NADH + H+ (R01513, EC 1.1.1.95). Catalysed by D-3-phosphoglycerate dehydrogenase / 2-oxoglutarate reductase: NTG6680_2184.
L-Serine <=> Pyruvate. L-Serine <=> Pyruvate + Ammonia (R00220, EC 4.3.1.19). Catalysed by threonine dehydratase: ilvA (NTG6680_0201).
L-Serine <=> O-Phospho-L-serine. O-Phospho-L-serine + H2O <=> L-Serine + Orthophosphate (R00582, EC 3.1.3.3). Catalysed by phosphoserine phosphatase: NTG6680_2612.
O-Phospho-L-serine <=> 3-Phosphonooxypyruvate. O-Phospho-L-serine + 2-Oxoglutarate <=> 3-Phosphonooxypyruvate + L-Glutamate (R04173, EC 2.6.1.52). Catalysed by phosphoserine aminotransferase: serC (NTG6680_2185).
L-Cystathionine <=> L-Homocysteine. L-Cystathionine + H2O <=> L-Homocysteine + Ammonia + Pyruvate (R01286, EC 4.4.1.13). Catalysed by cysteine-S-conjugate beta-lyase: patB (NTG6680_2649).
L-Homocysteine <=> L-Methionine. 5-Methyltetrahydrofolate + L-Homocysteine <=> Tetrahydrofolate + L-Methionine (R00946, EC 2.1.1.13). Catalysed by 5-methyltetrahydrofolate--homocysteine methyltransferase: metH (NTG6680_2714).
2-(2'-Methylthio)ethylmalic acid <=> 3-(2'-Methylthio)ethylmalic acid (R08620, EC 4.2.1.170). Catalysed by 3-isopropylmalate/(R)-2-methylmalate dehydratase large subunit: leuC.
2-Oxo-5-methylthiopentanoic acid <=> Homomethionine. 2-Oxo-5-methylthiopentanoic acid + L-Amino acid <=> Homomethionine + 2-Oxo acid (R08622, EC 2.6.1.-). Catalysed by branched-chain amino acid aminotransferase: ilvE.
L-Homocysteine <=> L-Methionine. 5-Methyltetrahydropteroyltri-L-glutamate + L-Homocysteine <=> Tetrahydropteroyltri-L-glutamate + L-Methionine (R04405, EC 2.1.1.14). Catalysed by 5-methyltetrahydropteroyltriglutamate--homocysteine methyltransferase: metE (NTG6680_1468).
2-Phospho-D-glycerate <=> Phosphoenolpyruvate. 2-Phospho-D-glycerate <=> Phosphoenolpyruvate + H2O (R00658, EC 4.2.1.11). Catalysed by enolase 1/2/3: eno (NTG6680_1771).
2-Phospho-D-glycerate <=> 3-Phospho-D-glycerate (R01518, EC 5.4.2.12). Catalysed by 2,3-bisphosphoglycerate-independent phosphoglycerate mutase: gpmM (NTG6680_0722).
Ammonia <=> L-Glutamine. L-Glutamine + H2O <=> L-Glutamate + Ammonia (R00256, EC 6.3.5.5). Catalysed by carbamoyl-phosphate synthase large subunit: carB; carbamoyl-phosphate synthase small subunit: carA.
L-Proline <=> (S)-1-Pyrroline-5-carboxylate. L-Proline + NAD+ <=> (S)-1-Pyrroline-5-carboxylate + NADH + H+ (R01248, EC 1.5.1.2). Catalysed by pyrroline-5-carboxylate reductase: proC (NTG6680_0218).
L-Proline <=> (S)-1-Pyrroline-5-carboxylate. L-Proline + NADP+ <=> (S)-1-Pyrroline-5-carboxylate + NADPH + H+ (R01251, EC 1.5.1.2). Catalysed by pyrroline-5-carboxylate reductase: proC.
CDP-diacylglycerol <=> Phosphatidylserine. CDP-diacylglycerol + L-Serine <=> CMP + Phosphatidylserine (R01800, EC 2.7.8.8). Catalysed by CDP-diacylglycerol---serine O-phosphatidyltransferase: NTG6680_2858.
Phosphatidylserine <=> Phosphatidylethanolamine. Phosphatidylserine <=> Phosphatidylethanolamine + CO2 (R02055, EC 4.1.1.65). Catalysed by phosphatidylserine decarboxylase: psd (NTG6680_2859).
Phosphatidate <=> CDP-diacylglycerol. CTP + Phosphatidate <=> Diphosphate + CDP-diacylglycerol (R01799, EC 2.7.7.41). Catalysed by phosphatidate cytidylyltransferase: NTG6680_1510.
Phosphatidate <=> 1-Acyl-sn-glycerol 3-phosphate. Phosphatidate + CoA <=> 1-Acyl-sn-glycerol 3-phosphate + Acyl-CoA (R02241, EC 2.3.1.51). Catalysed by 1-acyl-sn-glycerol-3-phosphate acyltransferase: NTG6680_0045, NTG6680_0555.
1,2-Diacyl-sn-glycerol <=> Phosphatidate. ATP + 1,2-Diacyl-sn-glycerol <=> ADP + Phosphatidate (R02240, EC 2.7.1.107). Catalysed by diacylglycerol kinase (ATP): dgkA (NTG6680_1008).
Phosphatidylethanolamine <=> Phosphatidyl-N-methylethanolamine. S-Adenosyl-L-methionine + Phosphatidylethanolamine <=> S-Adenosyl-L-homocysteine + Phosphatidyl-N-methylethanolamine (R02056, EC 2.1.1.17). Catalysed by phosphatidylethanolamine/phosphatidyl-N-methylethanolamine N-methyltransferase: NTG6680_3027.
Phosphatidyl-N-methylethanolamine <=> Phosphatidyl-N-dimethylethanolamine. S-Adenosyl-L-methionine + Phosphatidyl-N-methylethanolamine <=> S-Adenosyl-L-homocysteine + Phosphatidyl-N-dimethylethanolamine (R03424, EC 2.1.1.71). Catalysed by phosphatidylethanolamine/phosphatidyl-N-methylethanolamine N-methyltransferase: NTG6680_3027.
Phosphatidyl-N-dimethylethanolamine <=> Phosphatidylcholine. S-Adenosyl-L-methionine + Phosphatidyl-N-dimethylethanolamine <=> S-Adenosyl-L-homocysteine + Phosphatidylcholine (R01320, EC 2.1.1.71). Catalysed by phosphatidylethanolamine/phosphatidyl-N-methylethanolamine N-methyltransferase: NTG6680_3027.
ADP <=> ATP. ATP + NDP <=> ADP + Nucleoside triphosphate (R00331, EC 2.7.4.6). Catalysed by nucleoside-diphosphate kinase: ndk (NTG6680_1681).
L-Glutamate 5-semialdehyde <=> L-Glutamyl 5-phosphate. L-Glutamate 5-semialdehyde + Orthophosphate + NADP+ <=> L-Glutamyl 5-phosphate + NADPH + H+ (R03313, EC 1.2.1.41). Catalysed by glutamate-5-semialdehyde dehydrogenase: proA (NTG6680_2693).
N-Acetyl-L-glutamate 5-semialdehyde <=> N-Acetyl-L-glutamate 5-phosphate. N-Acetyl-L-glutamate 5-semialdehyde + Orthophosphate + NADP+ <=> N-Acetyl-L-glutamate 5-phosphate + NADPH + H+ (R03443, EC 1.2.1.38). Catalysed by N-acetyl-gamma-glutamyl-phosphate reductase: argC (NTG6680_0944).
S-Adenosylmethioninamine + Putrescine <=> Spermidine. S-Adenosylmethioninamine + Putrescine <=> 5'-Methylthioadenosine + Spermidine (R01920, EC 2.5.1.16). Catalysed by spermidine synthase: NTG6680_1495, NTG6680_3076.
sn-Glycerol 3-phosphate <=> Glycerone phosphate. sn-Glycerol 3-phosphate + NAD+ <=> Glycerone phosphate + NADH + H+ (R00842, EC 1.1.1.94). Catalysed by glycerol-3-phosphate dehydrogenase (NAD(P)+): gpsA (NTG6680_0731).
sn-Glycerol 3-phosphate <=> Glycerone phosphate. sn-Glycerol 3-phosphate + NADP+ <=> Glycerone phosphate + NADPH + H+ (R00844, EC 1.1.1.94). Catalysed by glycerol-3-phosphate dehydrogenase (NAD(P)+): gpsA.
sn-Glycerol 3-phosphate <=> 1-Acyl-sn-glycerol 3-phosphate. Acyl phosphate + sn-Glycerol 3-phosphate <=> 1-Acyl-sn-glycerol 3-phosphate + Orthophosphate (R12241, EC 2.3.1.275). Catalysed by acyl phosphate:glycerol-3-phosphate acyltransferase: plsY (NTG6680_2938).
D-Ribulose 5-phosphate <=> D-Xylulose 5-phosphate (R01529, EC 5.1.3.1). Catalysed by ribulose-phosphate 3-epimerase: rpe (NTG6680_0636), rpe (NTG6680_1752).
2-Polyprenyl-6-methoxyphenol <=> 2-Polyprenyl-6-methoxy-1,4-benzoquinone. 2-Polyprenyl-6-methoxyphenol + Oxygen <=> 2-Polyprenyl-6-methoxy-1,4-benzoquinone + H2O (R08773, EC 1.14.13.-). Catalysed by 2-octaprenyl-6-methoxyphenol hydroxylase: NTG6680_0169.
2-Polyprenyl-6-methoxy-1,4-benzoquinone <=> 2-Polyprenyl-3-methyl-6-methoxy-1,4-benzoquinone. 2-Polyprenyl-6-methoxy-1,4-benzoquinone + S-Adenosyl-L-methionine <=> 2-Polyprenyl-3-methyl-6-methoxy-1,4-benzoquinone + S-Adenosyl-L-homocysteine (R08774). Catalysed by demethylmenaquinone methyltransferase / 2-methoxy-6-polyprenyl-1,4-benzoquinol methylase: ubiE.
2-Polyprenyl-3-methyl-6-methoxy-1,4-benzoquinone <=> 2-Polyprenyl-3-methyl-5-hydroxy-6-methoxy-1,4-benzoquinone. 2-Polyprenyl-3-methyl-6-methoxy-1,4-benzoquinone + Reduced acceptor + Oxygen <=> 2-Polyprenyl-3-methyl-5-hydroxy-6-methoxy-1,4-benzoquinone + Acceptor + H2O (R08775, EC 1.14.13.-). Catalysed by 3-demethoxyubiquinol 3-hydroxylase: coq.
D-Fructose 6-phosphate <=> D-Fructose 1,6-bisphosphate. ATP + D-Fructose 6-phosphate <=> ADP + D-Fructose 1,6-bisphosphate (R00756, EC 2.7.1.11). Catalysed by ATP-dependent phosphofructokinase / diphosphate-dependent phosphofructokinase: pfp (NTG6680_0401).
D-Fructose 1,6-bisphosphate <=> Glycerone phosphate + D-Glyceraldehyde 3-phosphate (R01068, EC 4.1.2.13). Catalysed by fructose-bisphosphate aldolase, class I: NTG6680_2998; fructose-bisphosphate aldolase, class II: fba (NTG6680_0096).
D-Glyceraldehyde 3-phosphate <=> Glycerone phosphate (R01015, EC 5.3.1.1). Catalysed by triosephosphate isomerase (TIM): tpiA (NTG6680_1853).
D-Glyceraldehyde 3-phosphate <=> 3-Phospho-D-glyceroyl phosphate. D-Glyceraldehyde 3-phosphate + Orthophosphate + NAD+ <=> 3-Phospho-D-glyceroyl phosphate + NADH + H+ (R01061, EC 1.2.1.12). Catalysed by glyceraldehyde 3-phosphate dehydrogenase (phosphorylating): gapA (NTG6680_0099).
D-Glyceraldehyde 3-phosphate + D-Fructose 6-phosphate <=> D-Erythrose 4-phosphate + D-Xylulose 5-phosphate. D-Fructose 6-phosphate + D-Glyceraldehyde 3-phosphate <=> D-Erythrose 4-phosphate + D-Xylulose 5-phosphate (R01067, EC 2.2.1.1). Catalysed by transketolase: tktA (NTG6680_0100), tkt (NTG6680_2994).
D-Glyceraldehyde 3-phosphate + Sedoheptulose 7-phosphate <=> D-Xylulose 5-phosphate + D-Ribose 5-phosphate. Sedoheptulose 7-phosphate + D-Glyceraldehyde 3-phosphate <=> D-Ribose 5-phosphate + D-Xylulose 5-phosphate (R01641, EC 2.2.1.1). Catalysed by transketolase: tktA, tkt.
D-Ribose 5-phosphate <=> 5-Phospho-alpha-D-ribose 1-diphosphate. ATP + D-Ribose 5-phosphate <=> AMP + 5-Phospho-alpha-D-ribose 1-diphosphate (R01049, EC 2.7.6.1). Catalysed by ribose-phosphate pyrophosphokinase: prs (NTG6680_2660).
D-Ribose 5-phosphate <=> D-Ribulose 5-phosphate (R01056, EC 5.3.1.6). Catalysed by ribose 5-phosphate isomerase A: rpiA (NTG6680_0224).
D-Glyceraldehyde 3-phosphate + Sedoheptulose 7-phosphate <=> D-Erythrose 4-phosphate + D-Fructose 6-phosphate. Sedoheptulose 7-phosphate + D-Glyceraldehyde 3-phosphate <=> D-Erythrose 4-phosphate + D-Fructose 6-phosphate (R08575, EC 2.2.1.2). Catalysed by transaldolase: tal (NTG6680_0798), tal (NTG6680_2993).
D-Fructose 6-phosphate <=> D-Fructose 1,6-bisphosphate. D-Fructose 1,6-bisphosphate + H2O <=> D-Fructose 6-phosphate + Orthophosphate (R00762, EC 3.1.3.11). Catalysed by fructose-1,6-bisphosphatase I: fbp (NTG6680_0705).
D-Fructose 6-phosphate <=> D-Fructose 1,6-bisphosphate. Diphosphate + D-Fructose 6-phosphate <=> Orthophosphate + D-Fructose 1,6-bisphosphate (R00764, EC 2.7.1.90). Catalysed by ATP-dependent phosphofructokinase / diphosphate-dependent phosphofructokinase: pfp.
2-Oxoadipate <=> Glutaryl-CoA. 2-Oxoadipate + CoA + NAD+ <=> Glutaryl-CoA + CO2 + NADH + H+ (R01933, EC 1.2.1.-). Catalysed by dihydrolipoyl dehydrogenase: odhL, NTG6680_2694; 2-oxoglutarate dehydrogenase E2 component (dihydrolipoamide succinyltransferase): sucB.
Indole <=> L-Tryptophan. L-Serine + Indole <=> L-Tryptophan + H2O (R00674, EC 4.2.1.20). Catalysed by tryptophan synthase alpha chain: trpA; tryptophan synthase beta chain: trpB.
Urea-1-carboxylate <=> CO2. Urea-1-carboxylate + H2O <=> 2 CO2 + 2 Ammonia (R00005, EC 3.5.1.54). Catalysed by allophanate hydrolase: NTG6680_2752.
L-Arginine <=> Agmatine. L-Arginine <=> Agmatine + CO2 (R00566, EC 4.1.1.19). Catalysed by arginine decarboxylase: ldcA (NTG6680_2688).
Prephenate <=> 3-(4-Hydroxyphenyl)pyruvate. Prephenate + NAD+ <=> 3-(4-Hydroxyphenyl)pyruvate + CO2 + NADH + H+ (R01728, EC 1.3.1.12). Catalysed by prephenate dehydrogenase: NTG6680_2180.
Isocitrate <=> Oxalosuccinate. Isocitrate + NADP+ <=> Oxalosuccinate + NADPH + H+ (R01899, EC 1.1.1.42). Catalysed by isocitrate dehydrogenase: icd (NTG6680_1058).
Oxalosuccinate <=> 2-Oxoglutarate. Oxalosuccinate <=> 2-Oxoglutarate + CO2 (R00268, EC 1.1.1.42). Catalysed by isocitrate dehydrogenase: icd.
(S)-Malate <=> Fumarate. (S)-Malate <=> Fumarate + H2O (R01082, EC 4.2.1.2). Catalysed by fumarate hydratase, class II: fumC (NTG6680_1593).
D-Glucose 1-phosphate <=> alpha-D-Glucose 6-phosphate (R00959, EC 5.4.2.2). Catalysed by phosphoglucomutase: pgm (NTG6680_2995); phosphomannomutase / phosphoglucomutase: pgm.
alpha-D-Glucose 6-phosphate <=> beta-D-Glucose 6-phosphate (R02739, EC 5.1.3.15, 5.3.1.9). Catalysed by glucose-6-phosphate 1-epimerase: NTG6680_2557; glucose-6-phosphate isomerase: pgi (NTG6680_1764).
beta-D-Glucose 6-phosphate <=> D-Glucono-1,5-lactone 6-phosphate. beta-D-Glucose 6-phosphate + NADP+ <=> D-Glucono-1,5-lactone 6-phosphate + NADPH + H+ (R02736, EC 1.1.1.363, 1.1.1.49). Catalysed by glucose-6-phosphate 1-dehydrogenase: zwf (NTG6680_1704), zwf (NTG6680_2992).
D-Glucono-1,5-lactone 6-phosphate <=> 6-Phospho-D-gluconate. D-Glucono-1,5-lactone 6-phosphate + H2O <=> 6-Phospho-D-gluconate (R02035, EC 3.1.1.31). Catalysed by 6-phosphogluconolactonase: pgl (NTG6680_1758).
6-Phospho-D-gluconate <=> D-Ribulose 5-phosphate. 6-Phospho-D-gluconate + NADP+ <=> D-Ribulose 5-phosphate + CO2 + NADPH + H+ (R01528, EC 1.1.1.44). Catalysed by 6-phosphogluconate dehydrogenase: NTG6680_1702.
6-Phospho-D-gluconate <=> D-Ribulose 5-phosphate. 6-Phospho-D-gluconate + NAD+ <=> D-Ribulose 5-phosphate + CO2 + NADH + H+ (R10221, EC 1.1.1.343). Catalysed by 6-phosphogluconate dehydrogenase: NTG6680_1702.
beta-D-Glucose 6-phosphate <=> D-Glucono-1,5-lactone 6-phosphate. beta-D-Glucose 6-phosphate + NAD+ <=> D-Glucono-1,5-lactone 6-phosphate + NADH + H+ (R10907, EC 1.1.1.363). Catalysed by glucose-6-phosphate 1-dehydrogenase: zwf.
alpha-D-Glucose 6-phosphate <=> beta-D-Fructose 6-phosphate (R02740, EC 5.3.1.9). Catalysed by glucose-6-phosphate isomerase: pgi.
alpha-D-Glucose 6-phosphate <=> D-Fructose 6-phosphate (R13199, EC 5.3.1.9). Catalysed by glucose-6-phosphate isomerase: pgi.
D-Glucose 1-phosphate <=> D-Glucose 6-phosphate (R08639, EC 5.4.2.2). Catalysed by phosphoglucomutase: pgm; phosphomannomutase / phosphoglucomutase: pgm.
D-Glucose 6-phosphate <=> D-Glucose. ATP + D-Glucose <=> ADP + D-Glucose 6-phosphate (R00299, EC 2.7.1.2). Catalysed by glucokinase: glk (NTG6680_1703).
D-Glucose <=> D-Glucono-1,5-lactone. D-Glucose + Ubiquinone <=> D-Glucono-1,5-lactone + Ubiquinol (R06620, EC 1.1.5.2). Catalysed by quinoprotein glucose dehydrogenase: NTG6680_1651.
D-Glucose 6-phosphate <=> D-Fructose 6-phosphate (R00771, EC 5.3.1.9). Catalysed by glucose-6-phosphate isomerase: pgi.
1D-myo-Inositol 3-phosphate <=> myo-Inositol. 1D-myo-Inositol 3-phosphate + H2O <=> myo-Inositol + Orthophosphate (R01187, EC 3.1.3.25). Catalysed by myo-inositol-1(or 4)-monophosphatase: suhB (NTG6680_2641).
Starch <=> D-Glucose 1-phosphate. Starch + Orthophosphate <=> Amylose + D-Glucose 1-phosphate (R02111, EC 2.4.1.1). Catalysed by glycogen phosphorylase: malP (NTG6680_2919), NTG6680_2999; 4-alpha-glucanotransferase: NTG6680_0796; 4-alpha-glucanotransferase: NTG6680_1759.
L-Homoserine <=> O-Succinyl-L-homoserine. Succinyl-CoA + L-Homoserine <=> CoA + O-Succinyl-L-homoserine (R01777, EC 2.3.1.46). Catalysed by homoserine O-acetyltransferase/O-succinyltransferase: metXS (NTG6680_1979).
Succinate <=> Succinyl-CoA. ATP + Succinate + CoA <=> ADP + Orthophosphate + Succinyl-CoA (R00405, EC 6.2.1.5). Catalysed by succinyl-CoA synthetase alpha subunit: sucD (NTG6680_0454); succinyl-CoA synthetase beta subunit: sucC (NTG6680_0455).
Succinate <=> Fumarate. Quinone + Succinate <=> Hydroquinone + Fumarate (R02164, EC 1.3.5.1). Catalysed by succinate dehydrogenase flavoprotein subunit: sdhA (NTG6680_2401); succinate dehydrogenase iron-sulfur subunit: sdhB (NTG6680_2399); succinate dehydrogenase cytochrome b subunit: NTG6680_2403; succinate dehydrogenase membrane anchor subunit: NTG6680_2402.
L-Threonine <=> 2-Oxobutanoate. L-Threonine <=> 2-Oxobutanoate + Ammonia (R00996, EC 4.3.1.19). Catalysed by threonine dehydratase: ilvA.
Fe-coproporphyrin III <=> Coproporphyrin III. Fe-coproporphyrin III + 2 H+ <=> Coproporphyrin III + Fe2+ (R11329, EC 4.99.1.9). Catalysed by protoporphyrin/coproporphyrin ferrochelatase: hemH.
Aminofructose 6-phosphate <=> Iminoerythrose 4-phosphate. Aminofructose 6-phosphate + D-Ribose 5-phosphate <=> Iminoerythrose 4-phosphate + Sedoheptulose 7-phosphate (R06590, EC 2.2.1.1). Catalysed by transketolase: tktA, tkt.
AMP <=> ADP. ATP + AMP <=> 2 ADP (R00127, EC 2.7.4.3). Catalysed by adenylate kinase: adk (NTG6680_0406).
IMP <=> 1-(5'-Phosphoribosyl)-5-formamido-4-imidazolecarboxamide. IMP + H2O <=> 1-(5'-Phosphoribosyl)-5-formamido-4-imidazolecarboxamide (R01127, EC 3.5.4.10). Catalysed by phosphoribosylaminoimidazolecarboxamide formyltransferase / IMP cyclohydrolase: purH (NTG6680_3020).
IMP <=> Xanthosine 5'-phosphate. IMP + NAD+ + H2O <=> Xanthosine 5'-phosphate + NADH + H+ (R01130, EC 1.1.1.205). Catalysed by IMP dehydrogenase: guaB (NTG6680_0505).
Xanthosine 5'-phosphate <=> Xanthine. Xanthosine 5'-phosphate + Diphosphate <=> Xanthine + 5-Phospho-alpha-D-ribose 1-diphosphate (R02142, EC 2.4.2.8). Catalysed by hypoxanthine phosphoribosyltransferase: NTG6680_1590.
Xanthosine 5'-phosphate <=> Xanthosine. Xanthosine 5'-phosphate + H2O <=> Xanthosine + Orthophosphate (R02719, EC 3.1.3.5). Catalysed by 5'/3'-nucleotidase: umpG (NTG6680_1602).
Xanthosine <=> Xanthine. Xanthosine + Orthophosphate <=> Xanthine + alpha-D-Ribose 1-phosphate (R02297, EC 2.4.2.1). Catalysed by purine/pyrimidine-nucleoside phosphorylase: ppnP (NTG6680_2812).
Sulfate <=> Adenylyl sulfate. ATP + Sulfate <=> Diphosphate + Adenylyl sulfate (R00529, EC 2.7.7.4). Catalysed by sulfate adenylyltransferase subunit 1: cysN (NTG6680_2498); sulfate adenylyltransferase subunit 2: cysD (NTG6680_2499); sulfate adenylyltransferase: NTG6680_1026.
L-Asparagine <=> L-Aspartate. ATP + L-Aspartate + L-Glutamine + H2O <=> AMP + Diphosphate + L-Asparagine + L-Glutamate (R00578, EC 6.3.5.4). Catalysed by asparagine synthase (glutamine-hydrolysing): NTG6680_1352, NTG6680_2283.
(S)-Lactate <=> Pyruvate. (S)-Lactate + NAD+ <=> Pyruvate + NADH + H+ (R00703, EC 1.1.1.27). Catalysed by L-lactate dehydrogenase: ldh (NTG6680_2572).
Ethanol <=> Acetaldehyde. Ethanol + NADP+ <=> Acetaldehyde + NADPH + H+ (R00746, EC 1.1.1.2). Catalysed by alcohol dehydrogenase (NADP+): NTG6680_2726; alcohol dehydrogenase (NADP+): yahK (NTG6680_1653), yahK (NTG6680_1655).
Ethanol <=> Acetaldehyde. Ethanol + NAD+ <=> Acetaldehyde + NADH + H+ (R00754, EC 1.1.1.1). Catalysed by S-(hydroxymethyl)glutathione dehydrogenase / alcohol dehydrogenase: frmA (NTG6680_1944).
5-Phosphoribosylamine <=> 5-Phospho-alpha-D-ribose 1-diphosphate. 5-Phosphoribosylamine + Diphosphate + L-Glutamate <=> L-Glutamine + 5-Phospho-alpha-D-ribose 1-diphosphate + H2O (R01072, EC 2.4.2.14). Catalysed by amidophosphoribosyltransferase: purF (NTG6680_0934).
L-Leucine <=> 4-Methyl-2-oxopentanoate. L-Leucine + 2-Oxoglutarate <=> 4-Methyl-2-oxopentanoate + L-Glutamate (R01090, EC 2.6.1.42). Catalysed by branched-chain amino acid aminotransferase: ilvE.
beta-D-Glucose <=> beta-D-Glucose 6-phosphate. ATP + beta-D-Glucose <=> ADP + beta-D-Glucose 6-phosphate (R01600, EC 2.7.1.2). Catalysed by glucokinase: glk.
Apo-[acyl-carrier protein] <=> Acyl-carrier protein. CoA + Apo-[acyl-carrier protein] <=> Adenosine 3',5'-bisphosphate + Acyl-carrier protein (R01625, EC 2.7.8.7). Catalysed by holo-[acyl-carrier protein] synthase: acpS (NTG6680_1796).
alpha-D-Glucose <=> alpha-D-Glucose 6-phosphate. ATP + alpha-D-Glucose <=> ADP + alpha-D-Glucose 6-phosphate (R01786, EC 2.7.1.2). Catalysed by glucokinase: glk.
N-Acetylornithine <=> N-Acetyl-L-glutamate 5-semialdehyde. N-Acetylornithine + 2-Oxoglutarate <=> N-Acetyl-L-glutamate 5-semialdehyde + L-Glutamate (R02283, EC 2.6.1.11). Catalysed by acetylornithine/N-succinyldiaminopimelate aminotransferase: argD (NTG6680_2809).
5-Phosphoribosylamine <=> 5'-Phosphoribosylglycinamide. ATP + 5-Phosphoribosylamine + Glycine <=> ADP + Orthophosphate + 5'-Phosphoribosylglycinamide (R04144, EC 6.3.4.13). Catalysed by phosphoribosylamine---glycine ligase: purD (NTG6680_3021).
5'-Phosphoribosylglycinamide <=> 5'-Phosphoribosyl-N-formylglycinamide. 10-Formyltetrahydrofolate + 5'-Phosphoribosylglycinamide <=> Tetrahydrofolate + 5'-Phosphoribosyl-N-formylglycinamide (R04325, EC 2.1.2.2). Catalysed by phosphoribosylglycinamide formyltransferase 1: purN (NTG6680_0342).
5'-Phosphoribosyl-N-formylglycinamide <=> 2-(Formamido)-N1-(5'-phosphoribosyl)acetamidine. ATP + 5'-Phosphoribosyl-N-formylglycinamide + L-Glutamine + H2O <=> ADP + Orthophosphate + 2-(Formamido)-N1-(5'-phosphoribosyl)acetamidine + L-Glutamate (R04463, EC 6.3.5.3). Catalysed by phosphoribosylformylglycinamidine synthase: purL (NTG6680_1497).
2-(Formamido)-N1-(5'-phosphoribosyl)acetamidine <=> Aminoimidazole ribotide. ATP + 2-(Formamido)-N1-(5'-phosphoribosyl)acetamidine <=> ADP + Orthophosphate + Aminoimidazole ribotide (R04208, EC 6.3.3.1). Catalysed by phosphoribosylformylglycinamidine cyclo-ligase: purM (NTG6680_0343).
5-Carboxyamino-1-(5-phospho-D-ribosyl)imidazole <=> 1-(5-Phospho-D-ribosyl)-5-amino-4-imidazolecarboxylate (R07405, EC 5.4.99.18). Catalysed by 5-(carboxyamino)imidazole ribonucleotide mutase: purE (NTG6680_1024).
1-(5-Phospho-D-ribosyl)-5-amino-4-imidazolecarboxylate <=> 1-(5'-Phosphoribosyl)-5-amino-4-(N-succinocarboxamide)-imidazole. ATP + 1-(5-Phospho-D-ribosyl)-5-amino-4-imidazolecarboxylate + L-Aspartate <=> ADP + Orthophosphate + 1-(5'-Phosphoribosyl)-5-amino-4-(N-succinocarboxamide)-imidazole (R04591, EC 6.3.2.6). Catalysed by phosphoribosylaminoimidazole-succinocarboxamide synthase: purC (NTG6680_1023).
1-(5'-Phosphoribosyl)-5-amino-4-(N-succinocarboxamide)-imidazole <=> 1-(5'-Phosphoribosyl)-5-amino-4-imidazolecarboxamide. 1-(5'-Phosphoribosyl)-5-amino-4-(N-succinocarboxamide)-imidazole <=> Fumarate + 1-(5'-Phosphoribosyl)-5-amino-4-imidazolecarboxamide (R04559, EC 4.3.2.2). Catalysed by adenylosuccinate lyase: purB (NTG6680_2930).
1-(5'-Phosphoribosyl)-5-amino-4-imidazolecarboxamide <=> 1-(5'-Phosphoribosyl)-5-formamido-4-imidazolecarboxamide. 10-Formyltetrahydrofolate + 1-(5'-Phosphoribosyl)-5-amino-4-imidazolecarboxamide <=> Tetrahydrofolate + 1-(5'-Phosphoribosyl)-5-formamido-4-imidazolecarboxamide (R04560, EC 2.1.2.3). Catalysed by phosphoribosylaminoimidazolecarboxamide formyltransferase / IMP cyclohydrolase: purH.
5'-Phosphoribosylglycinamide <=> 5'-Phosphoribosyl-N-formylglycinamide. Formate + ATP + 5'-Phosphoribosylglycinamide <=> ADP + Orthophosphate + 5'-Phosphoribosyl-N-formylglycinamide (R06974, EC 6.3.1.21). Catalysed by phosphoribosylglycinamide formyltransferase 2: purT (NTG6680_0885).
2-Octaprenyl-6-methoxy-1,4-benzoquinone <=> 2-Octaprenyl-3-methyl-6-methoxy-1,4-benzoquinone. 2-Octaprenyl-6-methoxy-1,4-benzoquinone + S-Adenosyl-L-methionine <=> 2-Octaprenyl-3-methyl-6-methoxy-1,4-benzoquinone + S-Adenosyl-L-homocysteine (R04990). Catalysed by demethylmenaquinone methyltransferase / 2-methoxy-6-polyprenyl-1,4-benzoquinol methylase: ubiE.
2-Octaprenyl-3-methyl-5-hydroxy-6-methoxy-1,4-benzoquinone <=> Ubiquinone-8. 2-Octaprenyl-3-methyl-5-hydroxy-6-methoxy-1,4-benzoquinone + S-Adenosyl-L-methionine <=> Ubiquinone-8 + S-Adenosyl-L-homocysteine (R05614, EC 2.1.1.64). Catalysed by 2-polyprenyl-6-hydroxyphenyl methylase / 3-demethylubiquinone-9 3-methyltransferase: ubiG.
UDP-glucose <=> D-Glucose 1-phosphate. UTP + D-Glucose 1-phosphate <=> Diphosphate + UDP-glucose (R00289, EC 2.7.7.9). Catalysed by UTP--glucose-1-phosphate uridylyltransferase: galU (NTG6680_1589).
Prephytoene diphosphate <=> all-trans-Phytoene + Diphosphate (R07270, EC 2.5.1.32). Catalysed by 15-cis-phytoene synthase: NTG6680_1456.
Enzyme N6-(dihydrolipoyl)lysine + NAD+ <=> Enzyme N6-(lipoyl)lysine + NADH + H+ (R07618, EC 1.8.1.4). Catalysed by dihydrolipoyl dehydrogenase: odhL, NTG6680_2694.

## Other genes on the map
plsX (NTG6680_2520): putative phosphate acyltransferase [K03621; EC 2.3.1.274]

This pathway is Biosynthesis of secondary metabolites - Candidatus Nitrotoga arctica.
KEGG pathway narc01110

## Modules complete in this genome
Valine/isoleucine biosynthesis, pyruvate => valine / 2-oxobutanoate => isoleucine (M00019)
Cysteine biosynthesis, serine => cysteine (M00021)
Shikimate pathway, phosphoenolpyruvate + erythrose-4P => chorismate (M00022)
Tryptophan biosynthesis, chorismate => tryptophan (M00023)
Histidine biosynthesis, PRPP => histidine (M00026)
Ubiquinone biosynthesis, prokaryotes, chorismate (+ polyprenyl-PP) => ubiquinol (M00117)
Threonine biosynthesis, aspartate => homoserine => threonine (M00018)
Heme biosynthesis, plants and bacteria, glutamate => heme (M00121)
Leucine biosynthesis, 2-oxoisovalerate => 2-oxoisocaproate (M00432)
Siroheme biosynthesis, glutamyl-tRNA => siroheme (M00846)
dTDP-L-Rha biosynthesis, Glc-1P => dTDP-L-Rha (M00793)
